Geobacter_metallireducens_GS-15_SEED_model (yw595/SEED): Reactions with no subsystem (part 2 of 3)
Organism: Geobacter metallireducens
497 reactions and 236 genes.

- NADH + H+ + 14-methyl-trans-hexa-dec-2-enoyl-ACP -> NAD + 14-methyl-hexa-decanoyl-ACP in the cytosol. 14-methyl-trans-hexa-dec-2-enoyl-ACP:NAD+ oxidoreductase (A-specific) (EC 1.3.1.0), encoded by peg.2912.
- NADPH + H+ + 4-methyl-3-oxo-pentanoyl-ACP <-> NADP + 4-methyl-3-hydroxy-pentanoyl-ACP in the cytosol. 4-methyl-3-oxo-pentanoyl-ACP:NADP+ oxidoreductase (EC 1.1.1.0), encoded by peg.1440.
- 4-methyl-3-hydroxy-pentanoyl-ACP <-> H2O + 4-methyl-trans-pent-2-enoyl-ACP in the cytosol. 4-methyl-3-hydroxy-pentanoyl-ACP hydro-lyase (EC 4.2.1.0), encoded by peg.2598.
- NADH + H+ + 4-methyl-trans-pent-2-enoyl-ACP -> NAD + 4-methyl-pentanoyl-ACP in the cytosol. 4-methyl-trans-pent-2-enoyl-ACP:NAD+ oxidoreductase (A-specific) (EC 1.3.1.0), encoded by peg.2912.
- H+ + Malonyl-acyl-carrierprotein- + 4-methyl-pentanoyl-ACP -> CO2 + ACP + 6-methyl-3-oxo-heptanoyl-ACP in the cytosol. 4-methyl-pentanoyl-ACP:malonyl-[acyl-carrier-protein] C-acyltransferase (decarboxylating) (EC 2.3.1.0), encoded by peg.1438 and peg.1442.
- NADPH + H+ + 6-methyl-3-oxo-heptanoyl-ACP <-> NADP + 6-methyl-3-hydroxy-heptanoyl-ACP in the cytosol. 6-methyl-3-oxo-heptanoyl-ACP:NADP+ oxidoreductase (EC 1.1.1.0), encoded by peg.1440.
- 6-methyl-3-hydroxy-heptanoyl-ACP <-> H2O + 6-methyl-trans-hept-2-enoyl-ACP in the cytosol. 6-methyl-3-hydroxy-heptanoyl-ACP hydro-lyase (EC 4.2.1.0), encoded by peg.2598.
- NADH + H+ + 6-methyl-trans-hept-2-enoyl-ACP -> NAD + 6-methyl-heptanoyl-ACP in the cytosol. 6-methyl-trans-hept-2-enoyl-ACP:NAD+ oxidoreductase (A-specific) (EC 1.3.1.0), encoded by peg.2912.
- H+ + Malonyl-acyl-carrierprotein- + 6-methyl-heptanoyl-ACP -> CO2 + ACP + 8-methyl-3-oxo-nonanoyl-ACP in the cytosol. 6-methyl-heptanoyl-ACP:malonyl-[acyl-carrier-protein] C-acyltransferase (decarboxylating) (EC 2.3.1.0), encoded by peg.1438 and peg.1442.
- NADPH + H+ + 8-methyl-3-oxo-nonanoyl-ACP <-> NADP + 8-methyl-3-hydroxy-nonanoyl-ACP in the cytosol. 8-methyl-3-oxo-nonanoyl-ACP:NADP+ oxidoreductase (EC 1.1.1.0), encoded by peg.1440.
- 8-methyl-3-hydroxy-nonanoyl-ACP <-> H2O + 8-methyl-trans-non-2-enoyl-ACP in the cytosol. 8-methyl-3-hydroxy-nonanoyl-ACP hydro-lyase (EC 4.2.1.0), encoded by peg.2598.
- NADH + H+ + 8-methyl-trans-non-2-enoyl-ACP -> NAD + 8-methyl-nonanoyl-ACP in the cytosol. 8-methyl-trans-non-2-enoyl-ACP:NAD+ oxidoreductase (A-specific) (EC 1.3.1.0), encoded by peg.2912.
- H+ + Malonyl-acyl-carrierprotein- + 8-methyl-nonanoyl-ACP -> CO2 + ACP + 10-methyl-3-oxo-undecanoyl-ACP in the cytosol. 8-methyl-nonanoyl-ACP:malonyl-[acyl-carrier-protein] C-acyltransferase (decarboxylating) (EC 2.3.1.0), encoded by peg.1438 and peg.1442.
- NADPH + H+ + 10-methyl-3-oxo-undecanoyl-ACP <-> NADP + 10-methyl-3-hydroxy-undecanoyl-ACP in the cytosol. 10-methyl-3-oxo-undecanoyl-ACP:NADP+ oxidoreductase (EC 1.1.1.0), encoded by peg.1440.
- 10-methyl-3-hydroxy-undecanoyl-ACP <-> H2O + 10-methyl-trans-undec-2-enoyl-ACP in the cytosol. 10-methyl-3-hydroxy-undecanoyl-ACP hydro-lyase (EC 4.2.1.0), encoded by peg.2598.
- NADH + H+ + 10-methyl-trans-undec-2-enoyl-ACP -> NAD + 10-methyl-undecanoyl-ACP in the cytosol. 10-methyl-trans-undec-2-enoyl-ACP:NAD+ oxidoreductase (A-specific) (EC 1.3.1.0), encoded by peg.2912.
- H+ + Malonyl-acyl-carrierprotein- + 10-methyl-undecanoyl-ACP -> CO2 + ACP + 12-methyl-3-oxo-tridecanoyl-ACP in the cytosol. 10-methyl-undecanoyl-ACP:malonyl-[acyl-carrier-protein] C-acyltransferase (decarboxylating) (EC 2.3.1.0), encoded by peg.1438 and peg.1442.
- NADPH + H+ + 12-methyl-3-oxo-tridecanoyl-ACP <-> NADP + 12-methyl-3-hydroxy-tridecanoyl-ACP in the cytosol. 12-methyl-3-oxo-tridecanoyl-ACP:NADP+ oxidoreductase (EC 1.1.1.0), encoded by peg.1440.
- 12-methyl-3-hydroxy-tridecanoyl-ACP <-> H2O + 12-methyl-trans-tridec-2-enoyl-ACP in the cytosol. 12-methyl-3-hydroxy-tridecanoyl-ACP hydro-lyase (EC 4.2.1.0), encoded by peg.2598.
- NADH + H+ + 12-methyl-trans-tridec-2-enoyl-ACP -> NAD + 12-methyl-tridecanoyl-ACP in the cytosol. 12-methyl-trans-tridec-2-enoyl-ACP:NAD+ oxidoreductase (A-specific) (EC 1.3.1.0), encoded by peg.2912.
- H+ + Malonyl-acyl-carrierprotein- + 12-methyl-tridecanoyl-ACP -> CO2 + ACP + 14-methyl-3-oxo-pentadecanoyl-ACP in the cytosol. 12-methyl-tridecanoyl-ACP:malonyl-[acyl-carrier-protein] C-acyltransferase (decarboxylating) (EC 2.3.1.0), encoded by peg.1438 and peg.1442.
- NADPH + H+ + 14-methyl-3-oxo-pentadecanoyl-ACP <-> NADP + 14-methyl-3-hydroxy-pentadecanoyl-ACP in the cytosol. 14-methyl-3-oxo-pentadecanoyl-ACP:NADP+ oxidoreductase (EC 1.1.1.0), encoded by peg.1440.
- 14-methyl-3-hydroxy-pentadecanoyl-ACP <-> H2O + 14-methyl-trans-pentadec-2-enoyl-ACP in the cytosol. 14-methyl-3-hydroxy-pentadecanoyl-ACP hydro-lyase (EC 4.2.1.0), encoded by peg.2598.
- NADH + H+ + 14-methyl-trans-pentadec-2-enoyl-ACP -> NAD + 14-methyl-pentadecanoyl-ACP in the cytosol. 14-methyl-trans-pentadec-2-enoyl-ACP:NAD+ oxidoreductase (A-specific) (EC 1.3.1.0), encoded by peg.2912.
- Tetradecenoyl-ACP + 1-tetradec-7-enoyl-sn-glycerol 3-phosphate -> ACP + 1,2-ditetradec-7-enoyl-sn-glycerol 3-phosphate in the cytosol. 1-tetradec-7-enoyl-sn-glycerol 3-phosphate O-acyltransferase (n-C14:1) (EC 2.3.1.51), encoded by peg.375.
- CTP + 1,2-ditetradec-7-enoyl-sn-glycerol 3-phosphate <-> PPi + CDP-1,2-ditetradec-7-enoylglycerol in the cytosol. CDP-diacylglycerol synthetase (n-C14:1) (EC 2.7.7.41), encoded by peg.1933.
- L-Serine + CDP-1,2-ditetradec-7-enoylglycerol -> CMP + H+ + phosphatidylserine ditetradec-7-enoyl in the cytosol. Phosphatidylserine syntase (n-C14:1) (EC 2.7.8.8), encoded by peg.1942.
- 2 H+ + phosphatidylserine ditetradec-7-enoyl <-> CO2 + phosphatidylethanolamine ditetradec-7-enoyl in the cytosol. Phosphatidylserine decarboxylase (n-C14:1) (EC 4.1.1.65), encoded by peg.1941.
- Glycerol-3-phosphate + CDP-1,2-ditetradec-7-enoylglycerol <-> CMP + Phosphatidylglycerophosphate ditetradec-7-enoyl in the cytosol. Phosphatidylglycerol synthase (n-C14:1) (EC 2.7.8.5), encoded by peg.886.
- H2O + Phosphatidylglycerophosphate ditetradec-7-enoyl -> Phosphate + H+ + Phosphatidylglycerol ditetradec-7-enoyl in the cytosol. phosphatidylglycerol phosphate phosphatase (n-C14:1) (EC 3.1.3.27), encoded by peg.226.
- ATP + 1,2-Diacyl-sn-glycerol ditetradec-7-enoyl <-> ADP + 1,2-ditetradec-7-enoyl-sn-glycerol 3-phosphate in the cytosol. diacylglycerol kinase (n-C14:1) (EC 2.7.1.107), encoded by peg.2810.
- Glycerol-3-phosphate + Dodecanoyl-ACP -> ACP + 1-dodecanoyl-sn-glycerol 3-phosphate in the cytosol. glycerol-3-phosphate acyltransferase (C12:0) (EC 2.3.1.15), encoded by peg.1437 and peg.2897.
- Dodecanoyl-ACP + 1-dodecanoyl-sn-glycerol 3-phosphate -> ACP + 1,2-didodecanoyl-sn-glycerol 3-phosphate in the cytosol. 1-tetradecanoyl-sn-glycerol 3-phosphate O-acyltransferase (n-C12:0) (EC 2.3.1.51), encoded by peg.375.
- CTP + 1,2-didodecanoyl-sn-glycerol 3-phosphate <-> PPi + CDP-1,2-didodecanoylglycerol in the cytosol. CDP-diacylglycerol synthetase (n-C12:0) (EC 2.7.7.41), encoded by peg.1933.
- Glycerol-3-phosphate + CDP-1,2-didodecanoylglycerol <-> CMP + Phosphatidylglycerophosphate didodecanoyl in the cytosol. Phosphatidylglycerol synthase (n-C12:0) (EC 2.7.8.5), encoded by peg.886.
- H2O + Phosphatidylglycerophosphate didodecanoyl -> Phosphate + H+ + Phosphatidylglycerol didodecanoyl in the cytosol. phosphatidylglycerol phosphate phosphatase (n-C14:0) (EC 3.1.3.27), encoded by peg.226.
- L-Serine + CDP-1,2-didodecanoylglycerol -> CMP + H+ + phosphatidylserine didodecanoyl in the cytosol. Phosphatidylserine syntase (n-C12:0) (EC 2.7.8.8), encoded by peg.1942.
- 2 H+ + phosphatidylserine didodecanoyl <-> CO2 + phosphatidylethanolamine didodecanoyl in the cytosol. Phosphatidylserine decarboxylase (n-C12:0) (EC 4.1.1.65), encoded by peg.1941.
- ATP + 1,2-Diacyl-sn-glycerol didodecanoyl <-> ADP + 1,2-didodecanoyl-sn-glycerol 3-phosphate in the cytosol. diacylglycerol kinase (n-C12:0) (EC 2.7.1.107), encoded by peg.2810.
- H2O + Gly-Tyr <-> Glycine + L-Tyrosine in the cytosol. Gly-Try aminopeptidase (EC 3.4.11.2), encoded by (peg.1057) or (peg.3336) or (peg.675).
- H2O + Gly-Phe <-> Glycine + L-Phenylalanine in the cytosol. Gly-Phe aminopeptidase (EC 3.4.11.2), encoded by (peg.1057) or (peg.3336) or (peg.675).
- H2O + gly-asp-L <-> Glycine + L-Aspartate in the cytosol. aminopeptidase (EC 3.4.13.18), encoded by (peg.1057) or (peg.3336) or (peg.675).
- H2O + Gly-Leu <-> Glycine + L-Leucine in the cytosol. Gly-Leu aminopeptidase (EC 3.4.11.2), encoded by (peg.1057) or (peg.3336) or (peg.675).
- H2O + Gly-Met <-> Glycine + L-Methionine in the cytosol. aminopeptidase (EC 3.4.13.18), encoded by (peg.1057) or (peg.3336) or (peg.675).
- H2O + Gly-Cys <-> Glycine + L-Cysteine in the cytosol. Gly-Cys aminopeptidase (EC 3.4.11.2), encoded by (peg.1057) or (peg.3336) or (peg.675).
- H2O + gly-glu-L <-> L-Glutamate + Glycine in the cytosol. aminopeptidase, encoded by (peg.1057) or (peg.3336) or (peg.675).
- 2-Oxoglutarate + L-Phenylalanine <-> L-Glutamate + Phenylpyruvate in the cytosol. L-Phenylalanine:2-oxoglutarate aminotransferase (EC 2.6.1.1, 2.6.1.9), encoded by peg.397.
- H2O + ala-L-glu-L <-> L-Glutamate + L-Alanine in the cytosol. aminopeptidase, encoded by (peg.1057) or (peg.3336) or (peg.675).
- L-Glutamate + H+ -> CO2 + GABA in the cytosol. L-Glutamate 1-carboxy-lyase (EC 4.1.1.19), encoded by peg.1961.
- 2-Oxoglutarate + L-Tyrosine <-> L-Glutamate + p-hydroxyphenylpyruvate in the cytosol. L-Tyrosine:2-oxoglutarate aminotransferase (EC 2.6.1.1, 2.6.1.9), encoded by peg.397.
- ATP + L-Glutamate + 10-Formyltetrahydrofolate -> ADP + Phosphate + H+ + 10-Formyl-THF-L-glutamate in the cytosol. 10-Formyltetrahydrofolate:L-glutamate ligase (ADP-forming) (EC 6.3.2.12), encoded by peg.2643.
- 2-Oxoglutarate + L-Aspartate <-> L-Glutamate + Oxaloacetate in the cytosol. L-Aspartate:2-oxoglutarate aminotransferase (EC 2.6.1.1), encoded by GAPFILLING.
- 2-Oxoglutarate + N-Succinyl-L-2,6-diaminopimelate <-> L-Glutamate + N-Succinyl-L-2-amino-6-oxopimelate in the cytosol. N-Succinyl-L-2,6-diaminoheptanedioate:2-ocoglytarate (EC 2.6.1.17), encoded by GAPFILLING.
- H2O + Succinyl-CoA + tetrahydrodipicolinate <-> CoA + N-Succinyl-L-2-amino-6-oxopimelate in the cytosol. Succinyl-CoA:2,3,4,5-tetrahydropyridine-2,6-dicarboxylate (EC 2.3.1.117), encoded by GAPFILLING.
- H2O + H+ + met-L-ala-L <-> L-Alanine + L-Methionine in the cytosol. aminopeptidase, encoded by (peg.1057) or (peg.3336) or (peg.675).
- H2O + ala-L-Thr-L <-> L-Alanine + L-Threonine in the cytosol. aminopeptidase, encoded by (peg.1057) or (peg.3336) or (peg.675).
- H2O + Ala-Leu <-> L-Alanine + L-Leucine in the cytosol. aminopeptidase (EC 3.4.13.18), encoded by (peg.1057) or (peg.3336) or (peg.675).
- H2O + Ala-His <-> L-Alanine + L-Histidine in the cytosol. aminopeptidase (EC 3.4.13.18), encoded by (peg.1057) or (peg.3336) or (peg.675).
- H2O + N-Acetylmuramoyl-Ala <-> L-Alanine + N-Acetyl-D-muramoate in the cytosol. N-Acetylmuramoyl-Ala amidohydrolase (EC 3.5.1.28), encoded by peg.1755.
- H2O + Ala-Gln <-> L-Alanine + L-Glutamine in the cytosol. aminopeptidase (EC 3.4.13.18), encoded by (peg.1057) or (peg.3336) or (peg.675).
- H2O + L-alanylglycine <-> Glycine + L-Alanine in the cytosol. aminopeptidase (EC 3.4.13.18), encoded by (peg.1057) or (peg.3336) or (peg.675).
- H2O + Cys-Gly <-> Glycine + L-Cysteine in the cytosol. membrane alanyl aminopeptidase (EC 3.4.11.2), encoded by (peg.1057) or (peg.3336) or (peg.675).
- H2O + Gly-Gln <-> Glycine + L-Glutamine in the cytosol. aminopeptidase (EC 3.4.13.18), encoded by (peg.1057) or (peg.3336) or (peg.675).
- H2O + gly-asn-L <-> Glycine + L-Asparagine in the cytosol. aminopeptidase, encoded by (peg.1057) or (peg.3336) or (peg.675).
- H2O + 2 ATP + L-Glutamine + H2CO3 -> 2 ADP + Phosphate + L-Glutamate + H+ + Carbamoylphosphate in the cytosol. Carbon-dioxide:L-glutamine amido-ligase (ADP-forming, (EC 6.3.5.5), encoded by (peg.2088 and peg.2091) or (peg.2088 and peg.688).
- L-Aspartate + Carbamoylphosphate -> Phosphate + 2 H+ + N-Carbamoyl-L-aspartate in the cytosol. Carbamoyl-phosphate:L-aspartate carbamoyltransferase (EC 2.1.3.2), encoded by peg.2086.
- H2O + S-Dihydroorotate <-> H+ + N-Carbamoyl-L-aspartate in the cytosol. (S)-Dihydroorotate amidohydrolase (EC 3.5.2.3), encoded by peg.2087.
- L-Glutamine + Glyceraldehyde3-phosphate + D-Ribulose5-phosphate -> 3 H2O + Phosphate + Pyridoxal phosphate + L-Glutamate + 2 H+ in the cytosol. rxn05144, encoded by GAPFILLING.
- H2O + L-Cysteine -> NH3 + Pyruvate + H2S in the cytosol. L-Cysteine L-homocysteine-lyase (deaminating) (EC 4.4.1.1), encoded by peg.726.
- Phosphoenolpyruvate + Glycerone <-> Pyruvate + Glycerone-phosphate in the cytosol. Phosphoenolpyruvate:glycerone phosphotransferase (EC 2.7.1.121), encoded by peg.32.
- Phosphoenolpyruvate [cytosol] + Maltose [extracellular] <-> Pyruvate [cytosol] + maltose-6-phosphate [cytosol]. maltose transport via PEP:Pyr PTS, encoded by peg.32.
- Phosphoenolpyruvate [cytosol] + N-Acetyl-D-glucosamine [extracellular] <-> Pyruvate [cytosol] + N-Acetyl-D-glucosamine 6-phosphate [cytosol]. N-Acetyl-D-glucosamine transport via PEP:Pyr PTS, encoded by peg.32.
- Phosphoenolpyruvate [cytosol] + Dulcose [extracellular] <-> Pyruvate [cytosol] + Galactitol 1-phosphate [cytosol]. Galactitol transport via PEP:Pyr PTS, encoded by peg.32.
- Phosphoenolpyruvate [cytosol] + D-Fructose [extracellular] <-> Pyruvate [cytosol] + D-fructose-6-phosphate [cytosol]. Fructose transport via PEP:Pyr PTS (f6p generating), encoded by peg.32.
- Phosphoenolpyruvate [cytosol] + D-Mannose [extracellular] <-> Pyruvate [cytosol] + D-mannose-6-phosphate [cytosol]. D-mannose transport via PEP:Pyr PTS, encoded by peg.32.
- Phosphoenolpyruvate [cytosol] + GLUM [extracellular] <-> Pyruvate [cytosol] + D-Glucosamine phosphate [cytosol]. D-glucosamine transport via PEP:Pyr PTS, encoded by peg.32.
- Phosphoenolpyruvate [cytosol] + N-Acetyl-D-mannosamine [extracellular] <-> Pyruvate [cytosol] + N-Acetylmannosamine 6-phosphate [cytosol]. N-acetyl-D-mannosamine transport via PTS, encoded by peg.32.
- Phosphoenolpyruvate [cytosol] + D-Mannitol [extracellular] <-> Pyruvate [cytosol] + D-mannitol-1-phosphate [cytosol]. mannitol transport via PEP:Pyr PTS, encoded by peg.32.
- Phosphoenolpyruvate [cytosol] + Sucrose [extracellular] <-> Pyruvate [cytosol] + 6-Phosphosucrose [cytosol]. sucrose transport via PEP:Pyr PTS, encoded by peg.32.
- D-Glucose [extracellular] + Phosphoenolpyruvate [cytosol] <-> Pyruvate [cytosol] + D-glucose-6-phosphate [cytosol]. Glucose-phosphotransferase (PTS) system, encoded by peg.32.
- Phosphoenolpyruvate [cytosol] + D-Fructose [extracellular] <-> Pyruvate [cytosol] + D-fructose-1-phosphate [cytosol]. D-fructose transport via PEP:Pyr PTS, encoded by peg.32.
- Phosphoenolpyruvate [cytosol] + TRHL [extracellular] <-> Pyruvate [cytosol] + Trehalose 6-phosphate [cytosol]. trehalose transport via PEP:Pyr PTS (EC 2.7.1.69), encoded by peg.32.
- Phosphoenolpyruvate [cytosol] + Sorbitol [extracellular] <-> Pyruvate [cytosol] + Sorbitol 6-phosphate [cytosol]. D-sorbitol transport via PEP:Pyr PTS, encoded by peg.32.
- D-glucose-6-phosphate <-> beta-D-Glucose 6-phosphate in the cytosol. alpha-D-Glucose 6-phosphate ketol-isomerase (EC 5.1.3.15), encoded by peg.2626.
- Glucose-1-phosphate <-> D-glucose-6-phosphate in the cytosol. alpha-D-Glucose 1-phosphate 1,6-phosphomutase (EC 5.4.2.5), encoded by (peg.198) or (peg.1065).
- D-fructose-1,6-bisphosphate <-> Glycerone-phosphate + Glyceraldehyde3-phosphate in the cytosol. D-Fructose-1,6-bisphosphate D-glyceraldehyde-3-phosphate-lyase (EC 4.1.2.13), encoded by GAPFILLING.
- ATP + L-Tyrosine + L-Cysteine + 1-deoxy-D-xylulose5-phosphate -> H2O + CO2 + PPi + AMP + L-Alanine + 4-Methyl-5--2-phosphoethyl-thiazole + 4-Hydroxy-benzylalcohol in the cytosol. thiazole phosphate synthesis, encoded by (peg.1084 and peg.3165 and peg.3166) or (peg.1619 and peg.3165 and peg.3166) or (peg.3165 and peg.3166 and peg.823) or (peg.3165 and peg.3166 and peg.947).
- H2O + ala-L-asp-L <-> L-Alanine + L-Aspartate in the cytosol. aminopeptidase (EC 3.4.13.18), encoded by (peg.1057) or (peg.3336) or (peg.675).
- ATP + L-Alanine + UDP-MurNAc -> ADP + Phosphate + H+ + UDP-N-acetylmuramoyl-L-alanine in the cytosol. UDP-N-acetylmuramate:L-alanine ligase (ADP-forming) (EC 6.3.2.8), encoded by peg.441.
- ATP + D-Glutamate + UDP-N-acetylmuramoyl-L-alanine -> ADP + Phosphate + H+ + UDP-N-acetylmuramoyl-L-alanyl-D-glutamate in the cytosol. UDP-N-acetylmuramoyl-L-alanine:D-glutamate ligase(ADP-forming) (EC 6.3.2.9), encoded by peg.438.
- H2O + O2 + L-Aspartate -> NH3 + H2O2 + Oxaloacetate in the cytosol. L-Aspartic acid:oxygen oxidoreductase (deaminating) (EC 1.4.3.2), encoded by (peg.1567) or (peg.3143).
- L-Aspartate + H+ -> CO2 + beta-Alanine in the cytosol. L-Aspartate 1-carboxy-lyase (EC 4.1.1.15), encoded by GAPFILLING.
- H2O + L-Methionine + trdox <-> L-Methionine S-oxide + trdrd in the cytosol. L-methionine:oxidized-thioredoxin S-oxidoreductase (EC 1.8.4.13), encoded by (peg.253) or (peg.298).
- H2O2 + trdrd -> 2 H2O + trdox in the cytosol. hydrogen peroxide reductase (thioredoxin) (EC 1.11.1.-), encoded by (peg.1224) or (peg.2464).
- ADP + trdrd -> H2O + dADP + trdox in the cytosol. Ribonucleotide reductase: ADP (EC 1.17.4.1), encoded by GAPFILLING.
- dATP + GMP <-> GDP + dADP in the cytosol. guanylate kinase (GMP:dATP) (EC 2.7.4.8), encoded by peg.2571.
- ATP + dADP <-> ADP + dATP in the cytosol. ATP:nucleoside-diphosphate phosphatransferase (EC 2.7.4.6), encoded by peg.3200.
- GTP + trdrd -> H2O + dGTP + trdox in the cytosol. Ribonucleotide reductase: GTP (EC 1.17.4.2), encoded by GAPFILLING.
- ATP + dGDP <-> ADP + dGTP in the cytosol. ATP:nucleoside-diphosphate phosphatransferase (EC 2.7.4.6), encoded by peg.3200.
- CTP + trdrd -> H2O + dCTP + trdox in the cytosol. Ribonucleotide reductase: CTP (EC 1.17.4.2), encoded by GAPFILLING.
- H2O + H+ + dCTP -> NH3 + dUTP in the cytosol. dCTP aminohydrolase (EC 3.5.4.13), encoded by GAPFILLING.
- (S)-Hydroxyhexanoyl-CoA <-> H2O + (2E)-Hexenoyl-CoA in the cytosol. (S)-Hydroxyhexanoyl-CoA hydro-lyase (EC 4.2.1.17), encoded by (peg.1537) or (peg.1540) or (peg.1545) or (peg.1670) or (peg.1902) or (peg.3260) or (peg.934).
- NADH + H+ + (2E)-Hexenoyl-CoA -> NAD + Hexanoyl-CoA in the cytosol. acyl-CoA dehydrogenase (hexanoyl-CoA) (EC 1.3.99.3), encoded by peg.3282 and peg.3283.
- H2O + Indole-3-acetamide -> NH3 + Indoleacetate in the cytosol. Indole-3-acetamide amidohydrolase (EC 3.5.1.4), encoded by peg.3504.
- ATP + CoA + H+ + fa11 -> PPi + AMP + fa11coa in the cytosol. FACOAL170(ISO) (EC 6.2.1.3), encoded by (peg.1310) or (peg.1451) or (peg.1633).
- NH3 [extracellular] <-> NH3 [cytosol]. Ammonia transport via diffusion, encoded by peg.722.
- H2O + Heme + Farnesyldiphosphate <-> PPi + hemeO in the cytosol. Heme O synthase (EC 2.5.1.-), encoded by peg.283.
- ATP + CoA + Propionate <-> ADP + Phosphate + Propionyl-CoA in the cytosol. Propanoate:CoA ligase (ADP-forming) (EC 6.2.1.13), encoded by peg.2584.
- H+ [extracellular] + ocdca [extracellular] <-> H+ [cytosol] + ocdca [cytosol]. Octadecanoate transport via proton symport, encoded by peg.1376.
- ATP + CoA + H+ + ocdca -> PPi + AMP + strcoa in the cytosol. fatty-acid--CoA ligase (octadecanoate) (EC 6.2.1.3), encoded by (peg.1310) or (peg.1451) or (peg.1633).
- H2O [cytosol] + ATP [cytosol] + Hg2+ [cytosol] -> ADP [cytosol] + Phosphate [cytosol] + H+ [cytosol] + Hg2+ [extracellular]. Mercury (Hg+2) ABC transporter, encoded by peg.2750.
- NADH + O2 + H+ + 4-Hydroxyphenylacetate -> H2O + NAD + Homoprotocatechuate in the cytosol. 4-hydroxyphenylacetate,NADH:oxygen oxidoreductase (3-hydroxylating) (EC 1.14.13.3), encoded by peg.1548.
- H2O [cytosol] + ATP [cytosol] + L-Valine [extracellular] -> ADP [cytosol] + Phosphate [cytosol] + H+ [cytosol] + L-Valine [cytosol]. L-Valine-ABC transport (EC 3.6.3.22), encoded by peg.1877 and peg.1878 and peg.2230 and peg.2231 and peg.2232.
- 24 UDP-N-acetylglucosamine + Isoheptadecanoyllipoteichoic acid (n=24), linked, unsubstituted <-> 24 UDP + Isoheptadecanoyllipoteichoic acid (n=24), linked, N-acetyl-D-glucosamine in the cytosol. isoheptadecanoyl-lipoteichoic acid synthesis (n=24), linked, N-acetylglucosamine substituted (EC 2.7.8.-), encoded by peg.1346.
- ATP + GTP <-> AMP + Guanosine 5'-triphosphate,3'-diphosphate in the cytosol. ATP:GTP 3'-pyrophosphotransferase (EC 2.7.6.5), encoded by peg.2569.
- Mg_Mg [extracellular] -> Mg_Mg [cytosol]. magnesium transport in/out via permease (no H+) (EC 1.A.35.-.-), encoded by (peg.1756) or (peg.197).
- NADPH + H+ + ALCTT <-> NADP + 2,3-Dihydroxy-isovalerate in the cytosol. 2,3-Dihydroxy-3-methylbutanoate:NADP+ oxidoreductase (isomerizing) (EC 1.1.1.86), encoded by peg.1940.
- Glycerol-3-phosphate + Octadecanoyl-ACP -> ACP + 1-octadecanoyl-sn-glycerol 3-phosphate in the cytosol. glycerol-3-phosphate acyltransferase (C18:0) (EC 2.3.1.15), encoded by peg.1437 and peg.2897.
- H2O + NAD + HYXN <-> NADH + H+ + XAN in the cytosol. Xanthine:NAD+ oxidoreductase (EC 1.17.1.4), encoded by peg.1701.
- H2O + NAD + XAN <-> NADH + H+ + Urate in the cytosol. xanthine:NAD+ oxidoreductase (EC 1.17.1.4), encoded by peg.1701.
- PRPP + XAN -> PPi + XMP in the cytosol. XMP:pyrophosphate phosphoribosyltransferase (EC 2.4.2.8), encoded by peg.2263.
- H2O [cytosol] + ATP [cytosol] + L-Leucine [extracellular] -> ADP [cytosol] + Phosphate [cytosol] + H+ [cytosol] + L-Leucine [cytosol]. L-Leucine-ABC transport (EC 3.6.3.22), encoded by peg.1877 and peg.1878 and peg.2230 and peg.2231 and peg.2232.
- Glycerol-3-phosphate + Myristoyl-ACP -> ACP + 1-tetradecanoyl-sn-glycerol 3-phosphate in the cytosol. glycerol-3-phosphate acyltransferase (C14:0) (EC 2.3.1.15), encoded by peg.1437 and peg.2897.
- ATP + NH3 + Undecaprenyl-diphospho-N-acetylmuramoyl-(N-acetylglucosamine)-L-alanyl-D-glutamyl-L-lysyl-D-alanyl-D-alanine -> ADP + Phosphate + H+ + Undecaprenyl-diphospho-N-acetylmuramoyl-(N-acetylglucosamine)-L-alanyl-D-glutaminyl-L-lysyl-D-alanyl-D-alanine in the cytosol. Undecaprenyl-diphospho-N-acetylmuramoyl-(N-acetylglucosamine)- (EC 6.3.1.2), encoded by peg.1193.
- ATP + H+ + Lipoate <-> PPi + Lipoyl-AMP in the cytosol. ATP:lipoate adenylyltransferase (EC 2.7.7.63), encoded by peg.2384.
- H+ [extracellular] + Palmitate [extracellular] <-> H+ [cytosol] + Palmitate [cytosol]. Hexadecanoate transport via proton symport, encoded by peg.1376.
- S-Adenosyl-L-methionine + S + Dethiobiotin -> L-Methionine + H+ + BIOT + 5'-Deoxyadenosine in the cytosol. Biotin synthase (EC 2.8.1.6), encoded by peg.1421.
- ATP + H2CO3 + AIR -> ADP + Phosphate + H+ + 5'-Phosphoribosyl-4-carboxy-5-aminoimidazole in the cytosol. NCAIR synthetase and NCAIR mutase, encoded by peg.3073.
- ADP [cytosol] + Phosphate [cytosol] + 4 H+ [extracellular] <-> H2O [cytosol] + ATP [cytosol] + 3 H+ [cytosol]. ATP synthase (four protons for one ATP) (EC 3.6.3.14, 7.1.2.2), encoded by peg.3332 and peg.3334 and peg.3335 and peg.3380 and peg.3381 and peg.3382 and peg.3383 and peg.3384 and peg.3385 and peg.3386.
- ATP + Sedoheptulose7-phosphate <-> ADP + Sedoheptulose 1,7-bisphosphate in the cytosol. ATP:Sedoheptulose 7-phosphate 1-phosphotransferase (EC 2.7.1.11), encoded by (peg.1013) or (peg.1957).
- (S)-Hydroxydecanoyl-CoA <-> H2O + (2E)-Decenoyl-CoA in the cytosol. (S)-Hydroxydecanoyl-CoA hydro-lyase (EC 4.2.1.17), encoded by (peg.1537) or (peg.1540) or (peg.1545) or (peg.1670) or (peg.1902) or (peg.3260) or (peg.934).
- NADH + H+ + (2E)-Decenoyl-CoA -> NAD + Decanoyl-CoA in the cytosol. acyl-CoA dehydrogenase (decanoyl-CoA) (EC 1.3.99.3), encoded by peg.3282 and peg.3283.
- H2O + 4-(Phosphonooxy)-threonine -> Phosphate + H+ + 4-Hydroxy-L-threonine in the cytosol. O-Phospho-4-hydroxy-L-threonine phospho-lyase (adding water) (EC 4.2.3.1), encoded by peg.1083.
- H2O + 4-Guanidinobutanamide -> NH3 + 4-Guanidinobutanoate in the cytosol. 4-Guanidinobutanamide amidohydrolase (EC 3.5.1.4), encoded by peg.3504.
- H2O + Guanosine 3',5'-bis(diphosphate) -> PPi + GDP in the cytosol. Guanosine-3',5'-bis(diphosphate) 3'-pyrophosphohydrolase (EC 3.1.7.2), encoded by peg.2569.
- H2O + gly-pro-L -> Glycine + H+ + L-Proline in the cytosol. aminopeptidase, encoded by (peg.1057) or (peg.3336) or (peg.675).
- H2O [cytosol] + ATP [cytosol] + K+ [extracellular] -> ADP [cytosol] + Phosphate [cytosol] + H+ [cytosol] + K+ [cytosol]. Potassium ABC transporter (EC 3.6.3.10, 3.6.3.12, 7.2.2.d), encoded by peg.2874 and peg.2875 and peg.2876.
- H2O + H+ + 2-Phenylacetamide <-> NH3 + PACT in the cytosol. 2-phenylacetamide amidohydrolase (EC 3.5.1.4), encoded by peg.3504.
- 0.5 O2 [cytosol] + 2.5 H+ [cytosol] + Ubiquinol-8 [cytosol] -> H2O [cytosol] + 2.5 H+ [extracellular] + Ubiquinone-8 [cytosol]. cytochrome oxidase bo3 (ubiquinol-8: 2.5 protons), encoded by (peg.1870) or (peg.2192 and peg.2193) or (peg.2987 and peg.2988) or (peg.324).
- Undecaprenylphosphate + UDPMurAc(oyl-L-Ala-D-gamma-Glu-L-Lys-D-Ala-D-Ala) <-> UMP + MurAc(oyl-L-Ala-D-gamma-Glu-L-Lys-D-Ala-D-Ala)-diphospho- undecaprenol in the cytosol. UDPMurAc(oyl-L-Ala-D-gamma-Glu-L-Lys-D-Ala-D-Ala):undecaprenyl- (EC 2.7.8.13), encoded by peg.437.
- ATP + UMP <-> ADP + UDP in the cytosol. ATP:nucleoside-phosphate phosphotransferase (EC 2.7.4.4), encoded by peg.1930.
- UDP-N-acetylglucosamine + Undecaprenylphosphate <-> UMP + Undecaprenyl diphospho N-acetyl-glucosamine in the cytosol. UDP-N-acetylglucosamine:undecaprenylphosphate N-acetylglucosamine -1-phosphate transferase (EC 2.7.8.33), encoded by peg.1346.
- Undecaprenylphosphate + UDP-N-acetylmuramoyl-L-alanyl-D-glutamyl-6-carboxy-L-lysyl-D-alanyl- D-alanine <-> UMP + Undecaprenyl-diphospho-N-acetylmuramoyl-L-alanyl-D-glutamyl-meso-2-6-diaminopimeloyl-D-alanyl-D-alanine in the cytosol. UDPMurAc(oyl-L-Ala-D-gamma-Glu-L-Lys-D-Ala-D-Ala):undecaprenyl- (EC 2.7.8.13), encoded by peg.437.
- UDP-N-acetylglucosamine + Undecaprenyl-diphospho-N-acetylmuramoyl-L-alanyl-D-glutamyl-meso-2-6-diaminopimeloyl-D-alanyl-D-alanine <-> UDP + Undecaprenyl-diphospho-N-acetylmuramoyl--N-acetylglucosamine-L-ala-D-glu-meso-2-6-diaminopimeloyl-D-ala-D-ala in the cytosol. UDP-N-acetylglucosamine-N-acetylmuramyl-(pentapeptide)pyrophosphoryl-undecaprenol N-acetylglucosamine transferase (EC 2.4.1.227), encoded by peg.440.
- ATP + NH3 + Undecaprenyl-diphospho-N-acetylmuramoyl--N-acetylglucosamine-L-ala-D-glu-meso-2-6-diaminopimeloyl-D-ala-D-ala -> ADP + Phosphate + H+ + Undecaprenyl-diphospho-N-acetylmuramoyl-(N-acetylglucosamine)-L-alanyl-D-glutaminyl-meso-2,6-diaminopimeloyl-D-alanyl-D-alanine in the cytosol. Undecaprenyl-diphospho-N-acetylmuramoyl-(N-acetylglucosamine)- (EC 6.3.1.2), encoded by peg.1193.
- UDP-N-acetylglucosamine + MurAc(oyl-L-Ala-D-gamma-Glu-L-Lys-D-Ala-D-Ala)-diphospho- undecaprenol <-> UDP + Undecaprenyl-diphospho-N-acetylmuramoyl-(N-acetylglucosamine)-L-alanyl-gamma-D-glutamyl-L-lysyl-D-alanyl-D-alanine in the cytosol. UDP-N-acetylglucosamine-N-acetylmuramyl-(pentapeptide)pyrophosphoryl-undecaprenol N-acetylglucosamine transferase (EC 2.4.1.227), encoded by peg.440.
- ATP + NH3 + Undecaprenyl-diphospho-N-acetylmuramoyl-(N-acetylglucosamine)-L-alanyl-gamma-D-glutamyl-L-lysyl-D-alanyl-D-alanine -> ADP + Phosphate + H+ + Undecaprenyl-diphospho-N-acetylmuramoyl-(N-acetylglucosamine)-L-alanyl-D-isoglutaminyl-L-lysyl-D-alanyl-D-alanine in the cytosol. Undecaprenyl-diphospho-N-acetylmuramoyl-(N-acetylglucosamine)- (EC 6.3.1.2), encoded by peg.1193.
- H2O [cytosol] + ATP [cytosol] + Phosphate [extracellular] <-> ADP [cytosol] + 2 Phosphate [cytosol] + H+ [cytosol]. Orthophosphate-ABC transport (EC 3.6.3.27, 3.A.1.7.-, 7.3.2.1), encoded by (peg.3215 and peg.3216 and peg.3218 and peg.3217) or (peg.808).
- H+ [extracellular] + Nitrate [extracellular] <-> H+ [cytosol] + Nitrate [cytosol]. nitrate transport in via proton symport, encoded by peg.345 and peg.346.
- 2 H+ [cytosol] + Nitrate [cytosol] + Menaquinol 8 [cytosol] <-> H2O [cytosol] + 2 H+ [extracellular] + Nitrite [cytosol] + Menaquinone 8 [cytosol]. Nitrate reductase (Menaquinol-8), encoded by peg.1112 and peg.1113 and peg.1114.
- 2 H2O + NH3 + 6 Cytochrome c3+ <-> 8 H+ + Nitrite + 6 Cytochrome c2+ in the cytosol. ammonia:ferricytochrome-c oxidoreductase (EC 1.7.2.2), encoded by peg.308.
- 3 NADH + 5 H+ + Nitrite -> 2 H2O + 3 NAD + NH3 in the cytosol. ammonium-hydroxide:NADP+ oxidoreductase (EC 1.7.1.4), encoded by peg.2071 and peg.2072.
- 2 H+ [cytosol] + Nitrate [cytosol] + Ubiquinol-8 [cytosol] <-> H2O [cytosol] + 2 H+ [extracellular] + Nitrite [cytosol] + Ubiquinone-8 [cytosol]. Nitrate reductase (Ubiquinol-8) (EC 1.7.99.4), encoded by peg.1112 and peg.1113 and peg.1114.
- 3 NADPH + 5 H+ + Nitrite -> 2 H2O + 3 NADP + NH3 in the cytosol. ammonium-hydroxide:NAD(P)+ oxidoreductase (EC 1.7.1.4), encoded by peg.2071 and peg.2072.
- H+ [extracellular] + Nitrite [extracellular] <-> H+ [cytosol] + Nitrite [cytosol]. nitrite transport in via proton symport, encoded by peg.345 and peg.346.
- 0.5 O2 [cytosol] + 6 H+ [cytosol] + 2 Cytochrome c2+ [cytosol] <-> H2O [cytosol] + 4 H+ [extracellular] + 2 Cytochrome c3+ [cytosol]. cytochrome-c oxidase (H+/e- = 2) (EC 1.9.3.1), encoded by peg.279 and peg.280 and peg.282.
- Fumarate + Menaquinol 8 <-> Succinate + Menaquinone 8 in the cytosol. fumarate reductase (EC 1.3.99.1), encoded by (peg.2836 and peg.2837) or (peg.322 and peg.323).
- Fumarate + 2-Demethylmenaquinol 8 <-> Succinate + 2-Demethylmenaquinone 8 in the cytosol. fumarate reductase (EC 1.3.99.1), encoded by (peg.2836 and peg.2837) or (peg.322 and peg.323).
- H2O + NADP + 4-Oxobutanoate <-> NADPH + Succinate + 2 H+ in the cytosol. Succinate-semialdehyde:NADP+ oxidoreductase (EC 1.2.1.16, 1.2.1.79), encoded by peg.3370.
- Succinate + Ubiquinone-8 <-> Fumarate + Ubiquinol-8 in the cytosol. succinate dehydrogenase (irreversible) (EC 1.3.99.1), encoded by (peg.2836 and peg.2837) or (peg.322 and peg.323).
- 3 Fumarate + ProtoporphyrinogenIX <-> 3 Succinate + Protoporphyrin in the cytosol. protoporphyrinogen oxidase (anaerobic) (EC 1.3.3.4), encoded by peg.3239.
- Isocitrate <-> Succinate + Glyoxalate in the cytosol. Isocitrate glyoxylate-lyase (EC 4.1.3.1), encoded by GAPFILLING.
- H2O + N-Succinyl-L-2,6-diaminopimelate <-> Succinate + LL-2,6-Diaminopimelate in the cytosol. N-Succinyl-LL-2,6-diaminoheptanedioate amidohydrolase (EC 3.5.1.18), encoded by GAPFILLING.
- Glycolate + Ubiquinone-8 <-> Glyoxalate + Ubiquinol-8 in the cytosol. Glycolate oxidase, encoded by peg.2480.
- NADH + H+ + 2-Demethylmenaquinone 8 -> NAD + 2-Demethylmenaquinol 8 in the cytosol. NADH dehydrogenase (demethylmenaquinone-8 & 0 protons) (EC 1.6.5.2, 1.6.5.3), encoded by peg.3091.
- Glycerol-3-phosphate + 2-Demethylmenaquinone 8 -> Glycerone-phosphate + 2-Demethylmenaquinol 8 in the cytosol. glycerol-3-phosphate dehydrogenase (demethylmenaquinone-8) (EC 1.1.5.3, 1.1.99.5), encoded by peg.1994.
- Glycolate + 2-Demethylmenaquinone 8 -> Glyoxalate + 2-Demethylmenaquinol 8 in the cytosol. Glycolate oxidase, encoded by peg.2480.
- S-Adenosyl-L-methionine + 2-Demethylmenaquinone 8 -> S-Adenosyl-homocysteine + H+ + Menaquinone 8 in the cytosol. S-adenosylmethione:2-demethylmenaquinone methyltransferase, encoded by peg.1735.
- S-Adenosyl-L-methionine + 2-Octaprenyl-6-hydroxyphenol <-> S-Adenosyl-homocysteine + H+ + 2-Octaprenyl-6-methoxyphenol in the cytosol. 2-octaprenyl-6-hydroxyphenol methylase (EC 2.1.1.64), encoded by INITIALGAPFILLING.
- H2O + S-Adenosyl-homocysteine <-> Adenine + S-Ribosylhomocysteine in the cytosol. S-Adenosyl-L-homocysteine homocysteinylribohydrolase (EC 3.2.2.9), encoded by GAPFILLING.
- H2O + Adenosine <-> D-Ribose + Adenine in the cytosol. Adenosine ribohydrolase (EC 3.2.2.1), encoded by GAPFILLING.
- S-Ribosylhomocysteine <-> Homocysteine + 4-5-dihydroxy-2-3-pentanedione in the cytosol. S-(5-deoxy-D-ribos-5-yl)-L-homocysteine homocysteine-lyase (EC 4.4.1.21), encoded by GAPFILLING.
- S-Adenosyl-L-methionine + 2-Octaprenyl-3-methyl-5-hydroxy-6-methoxy-1,4-benzoquinone <-> S-Adenosyl-homocysteine + Ubiquinone-8 in the cytosol. 3-demethylubiquinone-9 3-o-methyltransferase (EC 2.1.1.64), encoded by GAPFILLING.
- O2 + 2-Octaprenyl-6-methoxyphenol -> H2O + 2-Octaprenyl-6-methoxy-1,4-benzoquinone in the cytosol. 2-octaprenyl-6-methoxyphenol hydroxylase, encoded by GAPFILLING.